Folate Metabolism in Synechocystis sp. PCC 6803 substr. Kazusa
Subsystem of No description (dengxiao01/model_contorl), a genome-scale metabolic model of Synechocystis sp. PCC 6803 substr. Kazusa. It holds 4 reactions and 3 genes.
The model file names no subsystems; reactions are grouped by the subsystem or pathway that their identifiers have in BiGG, VMH, KEGG or MetaCyc, so a group may be only a fragment of its pathway.

reaction | equation | compartment | EC | gene rule | PMID
mnxr145237 | H(+) + (7,8-dihydropterin-6-yl)methyl diphosphate + AMP <-> ATP + 6-hydroxymethyl-7,8-dihydropterin | generic compartment 1 | 2.7.6.3 | folK;slr1093 | -
mnxr188454 | (6S)-10-formyltetrahydrofolate + H(+) <-> 5,10-methenyltetrahydrofolate + H2O | generic compartment 1 | 1.5.1.15, 3.5.4.9 | folD;sll0753 | -
mnxr188456 | (6R)-5,10-methylene-5,6,7,8-tetrahydrofolate + NADP(+) <-> 5,10-methenyltetrahydrofolate + NADPH | generic compartment 1 | 1.5.1.15, 1.5.1.5 | folD;sll0753 | -
mnxr191095 | (6S)-10-formyltetrahydrofolate + H2O <-> (6S)-5,6,7,8-tetrahydrofolate + H(+) + formate | generic compartment 1 | 3.5.1.10 | purU;sll0070 | -

Genes: folK;slr1093, folD;sll0753, purU;sll0070